SRR9206146.asm1 (Gibbons-Lab/2021_microbiome_course_data): genome-scale metabolic model of an organism or community that the file does not name
File SRR9206146.asm1.xml.gz in the GitHub repository Gibbons-Lab/2021_microbiome_course_data.
Description: This model was built with CarveMe version 1.5.1

The model has 2649 reactions, 1622 metabolites and 756 genes. Metabolites by compartment: cytosol 1088, periplasm 281, extracellular space 253.
The model file names no subsystems; reactions are grouped by the subsystem or pathway that their identifiers have in BiGG, VMH, KEGG or MetaCyc, so a group may be only a fragment of its pathway.

Subsystems (reactions, genes):
- Exchange and demand reactions: 248, 0
- Transport, Inner Membrane: 227, 81
- Transport: 138, 91
- Alternate Carbon Metabolism: 137, 116
- Nucleotide Salvage Pathway: 125, 62
- Cofactor and Prosthetic Group Biosynthesis: 123, 108
- Glycerophospholipid metabolism: 110, 21
- PHAs Metabolism: 95, 3
- Transport, Outer Membrane Porin: 88, 5
- Fatty Acid Metabolism: 60, 12
- Inorganic Ion Transport and Metabolism: 55, 51
- Reactions with no subsystem: 46, 35
- Nucleotide Metabolism: 46, 19
- Transport, extracellular: 44, 30
- Cell Envelope Biosynthesis: 44, 32
- Transport, Outer Membrane: 41, 8
- Membrane Lipid Metabolism: 36, 15
- Murein Recycling: 34, 17
- Amino Acid Metabolism: 32, 21
- Arginine and proline metabolism: 30, 20
- Cholesterol degradation: 29, 2
- Glycolysis / Gluconeogenesis: 29, 47
- Purine and Pyrimidine Biosynthesis: 28, 30
- Methionine Metabolism: 26, 19
- Oxidative Phosphorylation: 25, 36
- Valine, leucine, and isoleucine metabolism: 21, 21
- Tyrosine, Tryptophan, and Phenylalanine Metabolism: 21, 28
- Pyrimidine metabolism: 21, 7
- Cofactor and Prosthetic Group Metabolism: 20, 24
- Pyruvate metabolism: 19, 25
- Amino acids and related molecules: 18, 12
- Folate Metabolism: 18, 19
- Histidine metabolism: 18, 16
- Cysteine Metabolism: 17, 24
- Butanoate metabolism: 17, 15
- Citric Acid Cycle: 16, 22
- Transport, solvent extrusion: 16, 9
- Threonine and Lysine Metabolism: 15, 21
- Pentose phosphate pathway: 15, 18
- Nitrogen metabolism: 14, 11
- Glycine and Serine Metabolism: 12, 16
- Starch and sucrose metabolism: 12, 9
- Lipid Metabolism: 11, 7
- Purine metabolism: 11, 7
- Carbohydrates and related molecules: 11, 8
- Xenobiotic tolerance: 11, 4
- Murein Biosynthesis: 11, 8
- ATP-driven transport: 10, 6
- Lysine metabolism: 9, 4
- Alanine and Aspartate Metabolism: 9, 15
- Fructose and mannose metabolism: 8, 12
- Carbohydrate Metabolism: 8, 5
- Energy Production and Conversion: 8, 7
- Iron uptake and metabolism: 8, 4
- Polyprenyl Metabolism: 8, 4
- Valine, leucine and isoleucine degradation: 8, 8
- Glutamate metabolism: 8, 16
- Metabolite Repair: 8, 2
- Central Metabolism: 7, 8
- Nucleotides and nucleic acids: 7, 3
- Transport, ABC system: 7, 6
- Alternate Carbon, Levulinate Metabolism: 7, 2
- Nucleotides: 7, 7
- Transport of unknown mechanism: 7, 1
- Redox Metabolism: 7, 7
- Aromatic Compound degradation: 7, 4
- Fatty acid activation: 7, 4
- Secondary transporters: 6, 5
- Fatty Acid Degradation: 6, 6
- Selenoamino acid metabolism: 6, 6
- Methylglyoxal Metabolism: 6, 8
- Glycine, serine and threonine metabolism: 6, 8
- Alternate Carbon and Nitrogen source, Amines and Polyamines Metabolism: 6, 1
- Folate biosynthesis: 6, 4
- Aromatic Compounds Degradation, B Ketoadipate pathway: 5, 0
- 4 hydroxyphenylacetate catabolism: 5, 1
- Lysine biosynthesis: 5, 4
- Thiamine metabolism: 5, 3
- TCA cycle: 5, 9
- Sulfur metabolism: 5, 3
- Galactose metabolism: 5, 4
- Glyoxylate Metabolism: 5, 4
- Vitamins and Cofactor Biosynthesis: 5, 3
- NAD Metabolism: 5, 3
- Lipids: 4, 6
- Propanoate metabolism: 4, 4
- Alginate biosynthesis: 4, 2
- Heavy Metal Tolerance: 4, 4
- Energy Metabolism: 4, 3
- Membrane bioenergetics: 4, 4
- Sterol Biosynthesis: 4, 1
- Fatty acid synthesis: 4, 7
- Xylan Metabolism: 4, 2
- Anaplerotic Reactions: 4, 4
- Pentose and glucuronate interconversions: 3, 3
- Amino acid metabolism: Valine, Leucine and Isoleucine biosynthesis: 3, 3
- Riboflavin metabolism: 3, 4
- Other Amino Acid Metabolism: 3, 2
- Phenylalanine, tyrosine and tryptophan biosynthesis: 3, 4
- Nicotinate and nicotinamide metabolism: 3, 2
- Glyoxylate and dicarboxylate metabolism: 3, 5
- One carbon pool by folate: 3, 5
- Oxidoreduction of electron transfer metabolites: 3, 4
- Terpenoid backbone biosynthesis: 3, 3
- Stickland Reaction: 3, 2
- Mannan Metabolism: 3, 1
- Inositol phosphate metabolism: 3, 3
- Pantothenate and CoA biosynthesis: 2, 2
- Ubiquinone and other terpenoid-quinone biosynthesis: 2, 2
- Benzoate degradation: 2, 1
- aminophosphonate metabolism: 2, 2
- Coenzymes and prosthetic groups: 2, 2
- Purine metabolism (De novo): 2, 2
- beta-Alanine metabolism: 2, 3
- ROS Detoxification: 2, 2
- Alternate Carbon, Ascorbate and Aldarate Metabolism: 2, 1
- Photosynthesis: 2, 2
- Glucan Metabolism: 2, 3
- Nitrite metabolism: 2, 2
- Tyrosine metabolism: 2, 1
- Channel-type facilitator: 2, 4
- Cell Wall/Membrane/Envelope Metabolism: 2, 2
- Biomass and maintenance functions: 2, 2
- Gluconeogenesis: 2, 1
- Vitamin B6 metabolism: 2, 1
- Inorganic polyphosphates metabolism: 2, 1
- Aminosugar metabolism: 2, 6
- Alternate Carbon: 1, 1
- Alternate Carbon, Butanediol Metabolism: 1, 2
- Amino acid metabolism: Cysteine and Methionine metabolism: 1, 1
- IMP Biosynthesis: 1, 2
- Glycerolipid metabolism: 1, 2
- Alanine, aspartate and glutamate metabolism: 1, 1
- Cell Envelope Biosynthesis, Cellulose Metabolism: 1, 1
- Other function: 1, 1
- Alternate Carbon and Nitrogen source, D Amino acids Metabolism: 1, 0
- Pyrimidine Biosynthesis: 1, 1
- Pyrimidine catabolism: 1, 2
- Methionine Salvage: 1, 0
- Methane metabolism: 1, 2
- Phosphate and sulfur: 1, 0
- Cholesterol metabolism: 1, 3
- Lysine degradation: 1, 0
- Photorespiration/Glyoxylate Degredation: 1, 1
- Calvin cycle/Pentose phosphate pathway: 1, 1
- Glutathione metabolism: 1, 3
- Hydrogen production: 1, 2
- Teichoic acid biosynthesis: 1, 1
- Sulfite metabolism: 1, 0
- Aromatic Compounds Degradation, Toluene Pathway: 1, 0
- Citrate cycle (TCA cycle): 1, 1
- Fatty acid elongation: 1, 5
- L-alpha-aminoadipic acid (L-AAA) biosynthesis: 1, 0
- Laminarine Metabolism: 1, 2
- Membrane Metabolism: 1, 1
- Cofactor and Prosthetic Group Biosynthesis, Terpenoid backbone biosynthesis: 1, 1
- Cofactor biosynthesis: Folate biosynthesis: 1, 2
- Respiratory chain: 1, 6
- Other: 1, 0
- Aromatic Acid Breakdown: 1, 1
- Phenylalanine metabolism: 1, 0
- CoA Biosynthesis: 1, 1
- Translation: 1, 1
- Pyridoxine Metabolism: 1, 1
- Raffinose Metabolism: 1, 2
- Glycogen and sucrose metabolism: 1, 1
- FUM transport: 1, 1
- Thiamin Biosynthesis: 1, 1
- Tryptophan metabolism: 1, 5

Biomass reaction Biomass reaction: 0.000223 10-Formyltetrahydrofolate + 0.513689 L-Alanine + 0.000223 S-Adenosyl-L-methionine + 0.295792 L-Arginine + 0.241055 L-Asparagine + 0.241055 L-Aspartate + 54.1248 ATP + 0.005205 Calcium + 0.005205 Chloride + 0.000576 Coenzyme A + 0.0001 Co2+ + 0.133508 CTP + 0.000709 Copper + 0.09158 L-Cysteine + 0.026166 DATP + 0.027017 DCTP + 0.027017 DGTP + 0.026166 DTTP + 0.000223 Flavin adenine dinucleotide oxidized + 0.006715 Fe2+ + 0.007808 Iron (Fe3+) + 0.26316 L-Glutamine + 0.26316 L-Glutamate + 0.612638 Glycine + 0.215096 GTP + 48.6015 H2O + 0.094738 L-Histidine + 0.290529 L-Isoleucine + 0.195193 Potassium + 0.450531 L-Leucine + 0.343161 L-Lysine + 0.153686 L-Methionine + 0.008675 Magnesium + 0.000223 5,10-Methylenetetrahydrofolate + 0.000691 Manganese + 0.0001 Menaquinol 8 + 0.001831 Nicotinamide adenine dinucleotide + 0.000447 Nicotinamide adenine dinucleotide phosphate + 0.185265 L-Phenylalanine + 0.221055 L-Proline + 0.000223 Pyridoxal 5'-phosphate + 0.000223 Riboflavin C17H20N4O6 + 0.215792 L-Serine + 0.004338 Sulfate + 0.000223 5,6,7,8-Tetrahydrofolate + 0.000223 Thiamine diphosphate + 0.253687 L-Threonine + 0.056843 L-Tryptophan + 0.137896 L-Tyrosine + 0.1 Undecaprenyl-diphospho-N-acetylmuramoyl-(N-acetylglucosamine)-L-ala-D-glu-meso-2,6-diaminopimeloyl-D-ala-D-ala + 0.144104 UTP + 0.423162 L-Valine + 0.000341 Zinc => 53.95 ADP + 53.95 H+ + 53.9457 Phosphate + 0.773903 Diphosphate